# De Novo Triacylglycerol Biosynthesis TG(a-21:0/19:0/22:0) (SMP0146256)

Organism: Mus musculus
Category: Metabolite Pathway / Metabolic

## Description
A triglyceride (TG, triacylglycerol, TAG, or triacylglyceride) is an ester derived from glycerol and three fatty acids. Triglycerides are the main constituents of body fat in humans and other animals, as well as vegetable fat. They are also present in the blood to enable the bidirectional transference of adipose fat and blood glucose from the liver, and are a major component of human skin oils. (Wikipedia) De novo biosynthesis of triglycerides is also known as the phosphatidic acid pathway, and it is mainly associated with the liver and adipose tissue. All membrane-localized enzymes are coloured dark green in the image. First, dihydroxyacetone phosphate (or glycerone phosphate) from glycolysis is used by the cytosolic enzyme glycerol-3-phosphate dehydrogenase [NAD(+)] to synthesize sn-glycerol 3-phosphate. Second, the mitochondrial outer membrane enzyme glycerol-3-phosphate acyltransferase esterifies an acyl-group to the sn-1 position of sn-glycerol 3-phosphate to form 1-acyl-sn-glycerol 3-phosphate (lysophosphatidic acid or LPA). The next three steps are localized to the endoplasmic reticulum membrane. The enzyme 1-acyl-sn-glycerol-3-phosphate acyltransferase converts LPA into phosphatidic acid (1,2-diacyl-sn-glycerol 3-phosphate) by esterifying an acyl-group to the sn-2 position of the glycerol backbone. Next, magnesium-dependent phosphatidate phosphatase catalyzes the conversion of phosphatidic acid into diacylglycerol. Last, the enzyme diacylglycerol O-acyltransferase synthesizes triacylglycerol from diacylglycerol and a fatty acyl-CoA.

## Proteins
Glycerol-3-phosphate dehydrogenase [NAD(+)], cytoplasmic (Gpd1, P13707)

## Metabolites
Anteisoheneicosanoyl-CoA; Coenzyme A; DG(a-21:0/19:0/0:0); Dihydroxyacetone phosphate; Docosanoyl-CoA; Glycerol 3-phosphate; Hydrogen Ion; LysoPA(a-21:0/0:0); NAD; NADH; Nonadecanoyl-CoA; PA(a-21:0/19:0); Phosphate; TG(a-21:0/19:0/22:0); Water

## Reactions among these elements
1. Dihydroxyacetone phosphate + NADH => Glycerol 3-phosphate + NAD; catalyst: Glycerol-3-phosphate dehydrogenase [NAD(+)], cytoplasmic (Gpd1)
2. Anteisoheneicosanoyl-CoA + Glycerol 3-phosphate => Coenzyme A + LysoPA(a-21:0/0:0); catalyst: Glycerol-3-phosphate acyltransferase (Gpam)
3. LysoPA(a-21:0/0:0) + Nonadecanoyl-CoA => Coenzyme A + PA(a-21:0/19:0); catalyst: 1-Acyl-sn-glycerol-3-phosphate acyltransferase
4. PA(a-21:0/19:0) + Water => DG(a-21:0/19:0/0:0) + Phosphate; catalyst: Phosphatidate phosphatase
5. DG(a-21:0/19:0/0:0) + Docosanoyl-CoA => TG(a-21:0/19:0/22:0) + Coenzyme A; catalyst: Diacylglycerol O-acyltransferase

## References
PMID 3027100, PMID 3755721, PMID 3015943, PMID 1721057, PMID 16682971, PMID 16141072, PMID 9299423, PMID 14656967, PMID 15367102, PMID 11792863, PMID 11138012, PMID 9789033